One subsystem of AGORA2 Streptococcus agalactiae CCUG 45061, a genome-scale metabolic model of Streptococcus agalactiae CCUG 45061, version 2.01: 16 reactions and 18 genes.

- 3,4-Dihydroxypyridine + O-Acetyl-L-serine ⇌ 3-(3,4-Dihydroxypyridin-1-yl)-L-alanine + Acetate + 2 H+ in the cytosol. O3-Acetyl-L-serine acetate-lyase (adding 3,4-dihydroxypyridin-1-yl), encoded by WP_000262516.1 or SAG0075_RS121975.
- L-aspartate + ATP → 4-Phospho-L-aspartate + ADP in the cytosol. aspartate kinase, irreversible, encoded by 1105267.3.1316.peg.
- L-Aspartate 4-semialdehyde + NADP+ + phosphate ⇌ 4-Phospho-L-aspartate + H+ + NADPH in the cytosol. aspartate-semialdehyde dehydrogenase (EC 1.2.1.11), encoded by 1105267.3.915_2.peg. MetaNetX MNXR832.
- Choline + NAD+ → betaine aldehyde + H+ + NADH in the cytosol. choline dehydrogenase (EC 1.1.1.-, 1.1.1.1), encoded by QOR44_RS07990 [WP_001200719.1] or SAG0075_RS121280 or SAG0075_RS116020 or SAG0075_RS116025. Rhea 33054; KEGG R08557; MetaNetX MNXR96697.
- S-Aminomethyldihydrolipoylprotein + 5,6,7,8-Tetrahydrofolate → Dihydrolipolprotein + 5,10-Methylenetetrahydrofolate + Ammonium in the cytosol. glycine cleavage complex (EC 2.1.2.10), encoded by SAG0075_RS116150 or WP_000686114.1. MetaNetX MNXR82977.
- L-serine + 5,6,7,8-Tetrahydrofolate ⇌ Glycine + H2O + 5,10-Methylenetetrahydrofolate in the cytosol. Glycine Hydroxymethyltransferase, Reversible (EC 2.1.2.1), encoded by 1105267.3.648.peg. Rhea 15484; KEGG R00945; MetaNetX MNXR100142.
- L-threonine ⇌ Acetaldehyde + Glycine in the cytosol. Threonine Aldolase (EC 4.1.2.5), encoded by 1105267.3.393.peg. MetaNetX MNXR5055.
- H+ + 3-hydroxypyruvate + NADH ⇌ D-glycerate + NAD+ in the cytosol. glycerate dehydrogenase (EC 1.1.1.29), encoded by SAG0075_RS117755 or SAG0075_RS117755 or SAG0075_RS117755. MetaNetX MNXR2769.
- H+ + 3-hydroxypyruvate + NADPH ⇌ D-glycerate + NADP+ in the cytosol. Glycerate dehydrogenase (NADP) (EC 1.1.1.79, 1.1.1.81), encoded by SAG0075_RS117755 or SAG0075_RS117755. MetaNetX MNXR3016.
- L-homoserine + NAD+ ⇌ L-Aspartate 4-semialdehyde + H+ + NADH in the cytosol. homoserine dehydrogenase (NADH) (EC 1.1.1.3), encoded by 1105267.3.193.peg. MetaNetX MNXR3044.
- L-homoserine + NADP+ ⇌ L-Aspartate 4-semialdehyde + H+ + NADPH in the cytosol. homoserine dehydrogenase (NADPH) (EC 1.1.1.3), encoded by 1105267.3.193.peg. MetaNetX MNXR3045.
- ATP + L-homoserine → ADP + H+ + O-phosphonato-L-homoserine(2-) in the cytosol. homoserine kinase (EC 2.7.1.39), encoded by 1105267.3.194_6.peg. Rhea 13988; KEGG R01771; MetaNetX MNXR100737.
- H2O + O-phosphonato-L-homoserine(2-) → phosphate + L-threonine in the cytosol. Threonine Synthase (EC 4.2.3.1), encoded by 1105267.3.1251.peg. KEGG R01466; MetaNetX MNXR104846.
- L-threonine → 2-Oxobutanoate + Ammonium in the cytosol. L-Threonine Deaminase (EC 4.3.1.19), no gene assigned. KEGG R00996; MetaNetX MNXR104714.
- 3-phosphonatooxypyruvate(3-) + L-glutamate → 2-Oxoglutarate + O-Phospho-L-serine in the cytosol. Phosphoserine Transaminase (EC 2.6.1.52), encoded by 1105267.3.571_2.peg. Rhea 14332; KEGG R04173; MetaNetX MNXR103225.
- H2O + O-Phospho-L-serine → phosphate + L-serine in the cytosol. Phosphoserine Phosphatase (L-Serine) (EC 3.1.3.3), encoded by 1105267.3.1497_4.peg. Rhea 21211; KEGG R00582; MetaNetX MNXR103260.

Genes: WP_000262516.1, SAG0075_RS121975, 1105267.3.915_2.peg, 1105267.3.1316.peg, QOR44_RS07990, SAG0075_RS121280, SAG0075_RS116020, SAG0075_RS116025, SAG0075_RS116150, WP_000686114.1, 1105267.3.648.peg, SAG0075_RS117755, 1105267.3.193.peg, 1105267.3.194_6.peg, 1105267.3.571_2.peg, 1105267.3.1497_4.peg, 1105267.3.393.peg, 1105267.3.1251.peg

Subsystem: Glycine, serine, alanine, and threonine metabolism